AGORA 1.03 Clostridium indolis DSM 755: Glyoxylate and dicarboxylate metabolism
Organism: Clostridium indolis DSM 755
13 reactions and 15 genes.

reaction | equation | compartment | EC | gene rule | PMID
Glycoaldehyde:CO2 ligase | carbon dioxide + glycolaldehyde -> proton + 3-hydroxypyruvate | cytosol | - | g.209340.CDS.3892 | -
lacaldehyde reductase (S-propane-1,2-diol forming) | proton + (S)-lactaldehyde + Nicotinamide adenine dinucleotide - reduced <-> (S)-propane-1,2-diol + Nicotinamide adenine dinucleotide | cytosol | 1.1.1.77 | g.209340.CDS.4499 or g.209340.CDS.4499 | -
Phosphoglycolate Phosphatase | 2-phosphonatoglycolate(3-) + Water -> glycolate + hydrogenphosphate | cytosol | 3.1.3.18 | g.209340.CDS.4199 or g.209340.CDS.4131 | -
Glycolate oxidase | glycolate + O2 -> glyoxylate + Hydrogen peroxide | cytosol | 1.1.3.15 | (g.209340.CDS.2820 or g.209340.CDS.3098) and unknown gene | -
Glycolate dehydrogenase (NAD) | glyoxylate + proton + Nicotinamide adenine dinucleotide - reduced -> glycolate + Nicotinamide adenine dinucleotide | cytosol | 1.1.1.26, 1.1.1.29, 1.1.1.79 | (g.209340.CDS.3837 and g.209340.CDS.3837) or g.209340.CDS.3837 | -
Glycolate oxidase | glycolate + Ubiquinone-8 -> glyoxylate + Ubiquinol-8 | cytosol | - | unknown genes and (g.209340.CDS.3098 or g.209340.CDS.2820) | -
Glycolate Dehydrogenase (NADP) | glyoxylate + proton + Nicotinamide adenine dinucleotide phosphate - reduced -> glycolate + Nicotinamide adenine dinucleotide phosphate | cytosol | 1.1.1.79 | g.209340.CDS.3837 and g.209340.CDS.3837 | -
Glycolate oxidase | glycolate + Menaquinone 8 -> glyoxylate + Menaquinol 8 | cytosol | - | unknown genes and (g.209340.CDS.2820 or g.209340.CDS.3098) | -
Glycolate oxidase | 2-Demethylmenaquinone 8 + glycolate -> 2-Demethylmenaquinol 8 + glyoxylate | cytosol | - | unknown genes and (g.209340.CDS.3098 or g.209340.CDS.2820) | -
L(+)-tartrate dehydratase | L-tartrate -> Water + Oxaloacetate | cytosol | 4.2.1.32 | g.209340.CDS.1573 or g.209340.CDS.1615 | -
tartronate semialdehyde reductase | 2-Hydroxy-3-oxopropanoate + proton + Nicotinamide adenine dinucleotide - reduced <-> D-glycerate + Nicotinamide adenine dinucleotide | cytosol | 1.1.1, 1.1.1.60 | (g.209340.CDS.2781 or g.209340.CDS.3058 or g.209340.CDS.5573 or g.209340.CDS.5720 or g.209340.CDS.38) or (g.209340.CDS.5573 or g.209340.CDS.3058 or g.209340.CDS.5720 or g.209340.CDS.38 or g.209340.CDS.2781) | -
Glycerate Kinase | ATP + D-glycerate -> D-Glycerate 2-phosphate + ADP + proton | cytosol | 2.7.1.165, 2.7.1.31 | g.209340.CDS.4077 | -
tartronate semialdehyde reductase, NADP | 2-Hydroxy-3-oxopropanoate + proton + Nicotinamide adenine dinucleotide phosphate - reduced -> D-glycerate + Nicotinamide adenine dinucleotide phosphate | cytosol | - | (g.209340.CDS.2781 or g.209340.CDS.5573 or g.209340.CDS.3058 or g.209340.CDS.38 or g.209340.CDS.5720) or (g.209340.CDS.38 or g.209340.CDS.5720 or g.209340.CDS.3058 or g.209340.CDS.5573 or g.209340.CDS.2781) | -

Genes: g.209340.CDS.3892, g.209340.CDS.4077, g.209340.CDS.3837, g.209340.CDS.2820, g.209340.CDS.3098, g.209340.CDS.4499, g.209340.CDS.4199, g.209340.CDS.4131, g.209340.CDS.1573, g.209340.CDS.1615, g.209340.CDS.2781, g.209340.CDS.3058, g.209340.CDS.5573, g.209340.CDS.5720, g.209340.CDS.38